One subsystem of E. coli iJR904 (bioasp/meneco-pp), a genome-scale metabolic model of an organism or community that the file does not name: 178 reactions.
The model file names no subsystems; reactions are grouped by the subsystem or pathway that their identifiers have in BiGG, VMH, KEGG or MetaCyc, so a group may be only a fragment of its pathway.

1. 2-Methyl-4-amino-5-hydroxymethylpyrimidine diphosphatase
   2-Methyl-4-amino-5-hydroxymethylpyrimidine diphosphate + H2O -> H+ + 4-Amino-2-methyl-5-phosphomethylpyrimidine + Phosphate  (cytosol)

2. Acyl-carrier protein synthase, EC 2.7.8.7
   Apoprotein + CoA -> H+ + ACP + Adenosine 3',5'-bisphosphate  (cytosol)

3. 4-aminobenzoate synthase, EC 4.1.3.38
   4-amino-4-deoxychorismate -> Pyruvate + H+ + 4-Aminobenzoate  (cytosol)

4. Dihydropteroate synthase, EC 2.5.1.15
   4-Aminobenzoate + 6-hydroxymethyl-dihydropterin pyrophosphate -> Diphosphate + Dihydropteroate  (cytosol)

5. Dihydrofolate synthase, EC 6.3.2.12, 6.3.2.17
   ATP C10H12N5O13P3 + Dihydropteroate + glu-L -> ADP C10H12N5O10P2 + H+ + 7,8-Dihydrofolate + Phosphate  (cytosol)

6. Dihydrofolate reductase, EC 1.5.1.3
   7,8-Dihydrofolate + H+ + NADPH <-> NADP+ + 5,6,7,8-Tetrahydrofolate  (cytosol)

7. 1-deoxy-D-xylulose 5-phosphate synthase, EC 2.2.1.7
   Glyceraldehyde 3-phosphate + H+ + Pyruvate -> CO2 + 1-deoxy-D-xylulose 5-phosphate  (cytosol)

8. 1-deoxy-D-xylulose reductoisomerase, EC 1.1.1.267
   1-deoxy-D-xylulose 5-phosphate + H+ + NADPH -> NADP+ + 2-C-methyl-D-erythritol 4-phosphate  (cytosol)

9. 2-C-methyl-D-erythritol 4-phosphate cytidylyltransferase, EC 2.7.7.60
   2-C-methyl-D-erythritol 4-phosphate + CTP C9H12N3O14P3 + H+ -> 4-(cytidine 5'-diphospho)-2-C-methyl-D-erythritol + Diphosphate  (cytosol)

10. Pyridoxine 5'-phosphate synthase
   1-deoxy-D-xylulose 5-phosphate + NAD+ + O-Phospho-4-hydroxy-L-threonine -> CO2 + H+ + 2 H2O + Phosphate + Pyridoxine 5'-phosphate + NADH  (cytosol)

11. Pyridoxine 5'-phosphate oxidase (anaerboic
   NAD+ + Pyridoxine 5'-phosphate -> H+ + Pyridoxal 5'-phosphate + NADH  (cytosol)

12. D-alanine transaminase
   ala-D + Pyridoxal 5'-phosphate -> Pyruvate + Pyridoxamine 5'-phosphate  (cytosol)

13. Hypothetical enyme, EC 3.1.3.74
   H2O + Pyridoxamine 5'-phosphate -> Pyridoxamine + Phosphate  (cytosol)

14. Pyridoxamine kinase, EC 2.7.1.35
   ATP C10H12N5O13P3 + Pyridoxamine -> Pyridoxamine 5'-phosphate + ADP C10H12N5O10P2 + H+  (cytosol)

15. Alanine transaminase
   ala-L + Pyridoxal 5'-phosphate -> Pyruvate + Pyridoxamine 5'-phosphate  (cytosol)

16. Pyridoxal 5-phosphate phosphatase, EC 3.1.3.74
   H2O + Pyridoxal 5'-phosphate -> Pyridoxal + Phosphate  (cytosol)

17. Pyridoxal kinase, EC 2.7.1.35
   ATP C10H12N5O13P3 + Pyridoxal -> ADP C10H12N5O10P2 + H+ + Pyridoxal 5'-phosphate  (cytosol)

18. Pyridoxine 5-phosphate phosphatase, EC 3.1.3.74
   H2O + Pyridoxine 5'-phosphate -> Pyridoxine + Phosphate  (cytosol)

19. Pyridoxine kinase, EC 2.7.1.35
   ATP C10H12N5O13P3 + Pyridoxine -> ADP C10H12N5O10P2 + H+ + Pyridoxine 5'-phosphate  (cytosol)

20. Thiazole phosphate synthesis
   ATP C10H12N5O13P3 + Dehydroglycine + 1-deoxy-D-xylulose 5-phosphate + H+ + IscS with bound sulfur + NADPH -> CO2 + NADP+ + 2 H2O + Diphosphate + AMP C10H12N5O7P + 4-Methyl-5-(2-phosphoethyl)-thiazole + IscS sulfur acceptor protein  (cytosol)

21. ISC Cysteine desulfuration
   cys-L + IscS sulfur acceptor protein -> ala-L + IscS with bound sulfur  (cytosol)

22. ISC [2Fe-2S] regeneration
   [2Fe-1S] desulfurated iron-sulfur cluster + IscS with bound sulfur + IscU scaffold protein -> 4 H+ + iscu-2fe2s + IscS sulfur acceptor protein  (cytosol)

23. ISC [2Fe-2S] Synthesis II
   FADH2 + 2 Fe2+ + 2 IscS with bound sulfur + iscu-2fe2s -> 6 H+ + iscu-2fe2s2 + FAD + 2 IscS sulfur acceptor protein  (cytosol)

24. ISC [2Fe-2S] Transfer
   4 H+ + iscu-2fe2s -> IscU scaffold protein + [2Fe-2S] iron-sulfur cluster  (cytosol)

25. Biotin synthase
   [2Fe-2S] iron-sulfur cluster + S-Adenosyl-L-methionine + Dethiobiotin -> H+ + Biotin + dad-5 + [2Fe-1S] desulfurated iron-sulfur cluster + met-L  (cytosol)

26. SUF [2Fe-2S] regeneration
   [2Fe-1S] desulfurated iron-sulfur cluster + ATP C10H12N5O13P3 + H2O + SufBCD scaffold complex + SufSE with bound sulfur -> ADP C10H12N5O10P2 + 5 H+ + SufSE sulfur acceptor complex + Phosphate + sufbcd-2fe2s  (cytosol)

27. SUF [2Fe-2S] Synthesis II
   ATP C10H12N5O13P3 + FADH2 + 2 Fe2+ + H2O + sufbcd-2fe2s + 2 SufSE with bound sulfur -> ADP C10H12N5O10P2 + 7 H+ + 2 SufSE sulfur acceptor complex + Phosphate + FAD + sufbcd-2fe2s2  (cytosol)

28. SUF [4Fe-4S] Reduction
   FADH2 + 2 H+ + sufbcd-2fe2s2 -> sufbcd-4fe4s + FAD  (cytosol)

29. SUF [4Fe-4S] Transfer
   4 H+ + sufbcd-4fe4s -> SufBCD scaffold complex + [4Fe-4S] iron-sulfur cluster  (cytosol)

30. Iron-sulfur cluster damage (peroxide, spontaneous)
   2 [4Fe-4S] iron-sulfur cluster + 2 H+ + Hydrogen peroxide -> 2 Iron (Fe3+) + 2 [3Fe-4S] damaged iron-sulfur cluster + 2 H2O  (cytosol)

31. Iron-sulfur cluster repair
   [3Fe-4S] damaged iron-sulfur cluster + Fe2+ -> [4Fe-4S] iron-sulfur cluster  (cytosol)

32. Lipoate synthase
   [4Fe-4S] iron-sulfur cluster + 2 S-Adenosyl-L-methionine + H+ + NAD+ + Octanoate (protein bound) -> 2 dad-5 + 2 Fe2+ + Lipoate (protein bound) + [2Fe-2S] iron-sulfur cluster + NADH + 2 met-L  (cytosol)

33. Ferrochelatase, EC 4.99.1.1
   Fe2+ + Protoporphyrin -> 2 H+ + Protoheme C34H30FeN4O4  (cytosol)

34. Heme O synthase, EC 2.5.1.-
   Farnesyl diphosphate + H2O + Protoheme C34H30FeN4O4 -> Diphosphate + Heme O C49H56FeN4O5  (cytosol)

35. ISC [2Fe-2S] Synthesis
   FADH2 + 2 Fe2+ + 2 IscS with bound sulfur + IscU scaffold protein -> 6 H+ + FAD + iscu-2fe2s + 2 IscS sulfur acceptor protein  (cytosol)

36. SUF [2Fe-2S] Synthesis
   ATP C10H12N5O13P3 + FADH2 + 2 Fe2+ + H2O + SufBCD scaffold complex + 2 SufSE with bound sulfur -> ADP C10H12N5O10P2 + 7 H+ + 2 SufSE sulfur acceptor complex + Phosphate + FAD + sufbcd-2fe2s  (cytosol)

37. SUF [2Fe-2S] Transfer
   4 H+ + sufbcd-2fe2s -> SufBCD scaffold complex + [2Fe-2S] iron-sulfur cluster  (cytosol)

38. SUF Cysteine desulfuration
   cys-L + SufSE sulfur acceptor complex -> ala-L + SufSE with bound sulfur  (cytosol)

39. Sirohydrochlorin ferrochelatase, EC 4.99.1.4
   Fe2+ + Sirohydrochlorin -> 3 H+ + Siroheme C42H36FeN4O16  (cytosol)

40. Fe(III) reduction
   FADH2 + 2 Iron (Fe3+) -> 2 H+ + 2 Fe2+ + FAD  (cytosol)

41. MoaD sulfuration (nadh, assumed)
   IscS with bound sulfur + MoaD Protein with bound AMP + NADH -> NAD+ + AMP C10H12N5O7P + MoaD Protein with thiocarboxylate + IscS sulfur acceptor protein  (cytosol)

42. Molybdopterin synthase
   Cyclic pyranopterin monophosphate + Copper + 2 MoaD Protein with thiocarboxylate -> Molybdopterin + 5 H+ + 2 MoaD Protein with carboxylate  (cytosol)

43. Molybdopterin synthase sulfurylase
   ATP C10H12N5O13P3 + H+ + MoaD Protein with carboxylate -> MoaD Protein with bound AMP + Diphosphate  (cytosol)

44. Molybdopterin adenylyltransferase, EC 2.7.7.75
   ATP C10H12N5O13P3 + H+ + Molybdopterin -> Diphosphate + Adenylated molybdopterin  (cytosol)

45. Bis-molybdenum cofactor synthase
   Molybdenum cofactor + Adenylated molybdopterin -> Copper + Bis-molybdenum cofactor + AMP C10H12N5O7P  (cytosol)

46. Bis-molybdopterin guanine dinucleotide synthase (single GDP)
   Bis-molybdenum cofactor + GTP C10H12N5O14P3 + H+ -> Bis-molybdopterin mono-guanine dinucleotide + Diphosphate  (cytosol)

47. Bis-molybdopterin guanine dinucleotide synthase
   Bis-molybdopterin mono-guanine dinucleotide + GTP C10H12N5O14P3 + H+ -> Bis-molybdopterin guanine dinucleotide + Diphosphate  (cytosol)

48. Tungsten bispterin cofactor synthase
   Adenylated molybdopterin + Tungsten binding cofactor -> Tungsten bispterin cofactor + Copper + AMP C10H12N5O7P  (cytosol)

49. Tungsten bispterin guanine dinucleotide synthase (single GDP)
   Tungsten bispterin cofactor + GTP C10H12N5O14P3 + H+ -> Diphosphate + Tungsten bispterin cofactor mono-guanine dinucleotide  (cytosol)

50. Tungsten bispterin guanine dinucleotide synthase
   Tungsten bispterin cofactor mono-guanine dinucleotide + GTP C10H12N5O14P3 + H+ -> Tungsten bispterin cofactor guanine dinucleotide + Diphosphate  (cytosol)

51. Molybdenum cofactor synthase
   2 H+ + Molybdate + Adenylated molybdopterin -> Copper + H2O + AMP C10H12N5O7P + Molybdenum cofactor  (cytosol)

52. Molybdopterin cytidine dinucleotide synthase
   CTP C9H12N3O14P3 + H+ + Molybdenum cofactor -> Molybdopterin cytosine dinucleotide + Diphosphate  (cytosol)

53. Molybdopterin guanine dinucleotide synthase
   GTP C10H12N5O14P3 + H+ + Molybdenum cofactor -> Molybdopterin guanine dinucleotide + Diphosphate  (cytosol)

54. Tungsten pterin cofactor synthase
   2 H+ + Adenylated molybdopterin + Tungstate -> Copper + Tungsten binding cofactor + H2O + AMP C10H12N5O7P  (cytosol)

55. Adenosyl cobinamide kinase, EC 2.7.1.156
   Adenosyl cobinamide + ATP C10H12N5O13P3 -> ADP C10H12N5O10P2 + H+ + Adenosyl cobinamide phosphate  (cytosol)

56. Adenosylmethionine-8-amino-7-oxononanoate transaminase, EC 2.6.1.62
   8-Amino-7-oxononanoate + S-Adenosyl-L-methionine <-> 7,8-Diaminononanoate + S-Adenosyl-4-methylthio-2-oxobutanoate  (cytosol)

57. S-adenosylmethione:2-demthylmenaquinole methyltransferase (menaquinone 8), EC 2.1.1.163
   2-Demethylmenaquinol 8 + S-Adenosyl-L-methionine -> H+ + Menaquinol 8 + S-Adenosyl-L-homocysteine  (cytosol)

58. 4-amino-2-methyl-5-phosphomethylpyrimidine synthetase
   5-amino-1-(5-phospho-D-ribosyl)imidazole + H2O + NAD+ -> 3 H+ + 4-Amino-2-methyl-5-phosphomethylpyrimidine + 2 Formate + NADH  (cytosol)

59. Aspartate 1-decarboxylase, EC 4.1.1.11, 4.1.1.15
   asp-L + H+ -> CO2 + ala-B  (cytosol)

60. Pantothenate synthase, EC 6.3.2.1
   ala-B + ATP C10H12N5O13P3 + (R)-Pantoate -> H+ + Diphosphate + AMP C10H12N5O7P + (R)-Pantothenate  (cytosol)

61. Pantothenate kinase, EC 2.7.1.33
   ATP C10H12N5O13P3 + (R)-Pantothenate -> ADP C10H12N5O10P2 + H+ + D-4'-Phosphopantothenate  (cytosol)

62. Phosphopantothenate-cysteine ligase, EC 6.3.2.5
   D-4'-Phosphopantothenate + CTP C9H12N3O14P3 + cys-L -> H+ + N-((R)-4-Phosphopantothenoyl)-L-cysteine + Diphosphate + CMP C9H12N3O8P  (cytosol)

63. Phosphopantothenoylcysteine decarboxylase, EC 4.1.1.36
   N-((R)-4-Phosphopantothenoyl)-L-cysteine + H+ -> CO2 + Pantetheine 4'-phosphate  (cytosol)

64. Pantetheine-phosphate adenylyltransferase, EC 2.7.7.3
   ATP C10H12N5O13P3 + H+ + Pantetheine 4'-phosphate -> Dephospho-CoA + Diphosphate  (cytosol)

65. Dephospho-CoA kinase, EC 2.7.1.24
   ATP C10H12N5O13P3 + Dephospho-CoA -> ADP C10H12N5O10P2 + H+ + CoA  (cytosol)

66. Triphosphoribosyl-dephospho-CoA synthase, EC 2.4.2.52
   ATP C10H12N5O13P3 + Dephospho-CoA -> 2'-(5''-triphosphoribosyl)-3'-dephospho-CoA + Adenine  (cytosol)

67. L-aspartate oxidase
   asp-L + Ubiquinone-8 -> H+ + Iminoaspartate + Ubiquinol-8  (cytosol)

68. Quinolinate synthase, EC 2.5.1.72
   Dihydroxyacetone phosphate + Iminoaspartate -> 2 H2O + Quinolinate + Phosphate  (cytosol)

69. Nicotinate-nucleotide diphosphorylase (carboxylating), EC 2.4.2.19
   2 H+ + 5-Phospho-alpha-D-ribose 1-diphosphate + Quinolinate -> CO2 + Diphosphate + Nicotinate D-ribonucleotide  (cytosol)

70. Nicotinate-nucleotide dimethylbenzimidazole phosphoribosyltransferase, EC 2.4.2.21
   5,6-Dimethylbenzimidazole + Nicotinate D-ribonucleotide -> H+ + Nicotinate + N1-(5-Phospho-alpha-D-ribosyl)-5,6-dimethylbenzimidazole  (cytosol)

71. Alpha-ribazole 5-phosphate phosphatase, EC 3.1.3.73
   N1-(5-Phospho-alpha-D-ribosyl)-5,6-dimethylbenzimidazole + H2O -> N1-(alpha-D-ribosyl)-5,6-dimethylbenzimidazole + Phosphate  (cytosol)

72. Adenosylcobalamin 5'-phosphate synthase, EC 2.7.8.26
   Adenosine-GDP-cobinamide + N1-(alpha-D-ribosyl)-5,6-dimethylbenzimidazole -> H+ + GMP C10H12N5O8P + Adenosylcobalamin  (cytosol)

73. Cob(I)alamin adenosyltransferase, EC 2.5.1.17
   ATP C10H12N5O13P3 + Cob(I)alamin + H+ <-> Adenosylcobalamin + Inorganic triphosphate  (cytosol)

74. Nicotinic acid mononucleotide pyrophosphorylase, EC 6.3.4.21
   ATP C10H12N5O13P3 + H2O + Nicotinate + 5-Phospho-alpha-D-ribose 1-diphosphate -> ADP C10H12N5O10P2 + Diphosphate + Phosphate + Nicotinate D-ribonucleotide  (cytosol)

75. L-aspartate oxidase
   asp-L + Menaquinone 8 -> H+ + Menaquinol 8 + Iminoaspartate  (cytosol)

76. Biotin sulfoxide reductase
   D-biotin d-sulfoxide + H+ + NADH -> H2O + Biotin + NAD+  (cytosol)

77. Biotin sulfoxide reductase, EC 1.-.-.-
   D-biotin d-sulfoxide + H+ + NADPH -> NADP+ + H2O + Biotin  (cytosol)

78. 7-deaza-7-carboxyguanine synthase, EC 4.3.99.3
   6-carboxy-5,6,7,8-tetrahydropterin + H+ -> 7-deaza-7-carboxyguanine + Ammonium  (cytosol)

79. 7-cyano-7-carbaguanine synthase, EC 6.3.4.20
   ATP C10H12N5O13P3 + 7-deaza-7-carboxyguanine + Ammonium -> ADP C10H12N5O10P2 + H+ + 7-cyano-7-carbaguanine + H2O + Phosphate  (cytosol)

80. 7-cyano-7-deazaguanine reductase, EC 1.7.1.13
   3 H+ + 2 NADPH + 7-cyano-7-carbaguanine -> 2 NADP+ + 7-aminomethyl-7-deazaguanine  (cytosol)

81. Chorismate pyruvate lyase, EC 4.1.3.40
   Chorismate -> Pyruvate + 4-Hydroxybenzoate  (cytosol)

82. 3,4-Dihydroxy-2-butanone-4-phosphate synthase, EC 4.1.99.12
   ru5p-D -> H+ + 3,4-dihydroxy-2-butanone 4-phosphate + Formate  (cytosol)

83. 2,3-dihydroxybenzoylserine hydrolase
   2,3-dihydroxybenzoylserine + H2O -> 2,3-Dihydroxybenzoate + ser-L  (cytosol)

84. 2,3-dihydro-2,3-dihydroxybenzoate dehydrogenase, EC 1.3.1.28
   2,3-Dihydro-2,3-dihydroxybenzoate + NAD+ <-> H+ + 2,3-Dihydroxybenzoate + NADH  (cytosol)

85. 2,3-dihydroxybenzoate adenylate synthase, EC 2.7.7.58
   2,3-Dihydroxybenzoate + ATP C10H12N5O13P3 + H+ -> Diphosphate + (2,3-Dihydroxybenzoyl)adenylate  (cytosol)

86. Enterochelin synthase
   3 (2,3-Dihydroxybenzoyl)adenylate + 3 L-seryl-AMP -> 9 H+ + Enterochelin + 6 AMP C10H12N5O7P  (cytosol)

87. (L-seryl)adenylate synthase
   ATP C10H12N5O13P3 + H+ + ser-L <-> L-seryl-AMP + Diphosphate  (cytosol)

88. Dihydromonapterin reductase
   Dihydromonapterin + H+ + NADPH -> NADP+ + Tetrahydromonapterin  (cytosol)

89. 1,4-dihydroxy-2-napthoyl-CoA thioesterase
   1,4-dihydroxy-2-napthoyl-CoA + H2O -> H+ + 1,4-Dihydroxy-2-naphthoate + CoA  (cytosol)

90. Dihydroneopterin monophosphate dephosphorylase, EC 3.6.1, 3.6.1.-
   Dihydroneopterin monophosphate + H2O -> Phosphate + Dihydroneopterin  (cytosol)

91. Dihydroneopterin aldolase reversible, EC 4.1.2.25
   Dihydroneopterin <-> Glycolaldehyde + 6-hydroxymethyl dihydropterin  (cytosol)

92. 6-hydroxymethyl-dihydropterin pyrophosphokinase, EC 2.7.6.3
   6-hydroxymethyl dihydropterin + ATP C10H12N5O13P3 -> H+ + AMP C10H12N5O7P + 6-hydroxymethyl-dihydropterin pyrophosphate  (cytosol)

93. 1-Deoxy-D-xylulose kinase, EC 2.7.1
   ATP C10H12N5O13P3 + 1-deoxy-D-xylulose -> ADP C10H12N5O10P2 + H+ + 1-deoxy-D-xylulose 5-phosphate  (cytosol)

94. Erythrose 4-phosphate dehydrogenase, EC 1.2.1.72
   D-Erythrose 4-phosphate + H2O + NAD+ <-> 2 H+ + 4-Phospho-D-erythronate + NADH  (cytosol)

95. Erythronate 4-phosphate (4per) dehydrogenase, EC 1.1.1.290
   4-Phospho-D-erythronate + NAD+ <-> 2-Oxo-3-hydroxy-4-phosphobutanoate + H+ + NADH  (cytosol)

96. O-Phospho-4-hydroxy-L-threonine:2-oxoglutarate aminotransferase, EC 2.6.1.52
   glu-L + 2-Oxo-3-hydroxy-4-phosphobutanoate <-> 2-Oxoglutarate + O-Phospho-4-hydroxy-L-threonine  (cytosol)

97. 2-succinyl-5-enolpyruvyl-6-hydroxy-3-cyclohexene-1-carboxylate synthase, EC 2.2.1.9
   2-Oxoglutarate + H+ + Isochorismate -> CO2 + 2-succinyl-5-enolpyruvyl-6-hydroxy-3-cyclohexene-1-carboxylate  (cytosol)

98. 2-succinyl-6-hydroxy-2,4-cyclohexadiene 1-carboxylate synthase, EC 4.2.99.20
   2-succinyl-5-enolpyruvyl-6-hydroxy-3-cyclohexene-1-carboxylate -> Pyruvate + 2-Succinyl-6-hydroxy-2,4-cyclohexadiene-1-carboxylate  (cytosol)

99. O-succinylbenzoate-CoA synthase, EC 4.2.1.113
   2-Succinyl-6-hydroxy-2,4-cyclohexadiene-1-carboxylate -> O-Succinylbenzoate + H2O  (cytosol)

100. O-succinylbenzoate-CoA ligase, EC 6.2.1.26
   ATP C10H12N5O13P3 + CoA + O-Succinylbenzoate -> O-Succinylbenzoyl-CoA + Diphosphate + AMP C10H12N5O7P  (cytosol)

101. 4-Hydroxy-L-threonine synthase, EC 4.2.3, 4.2.3.1
   H2O + O-Phospho-4-hydroxy-L-threonine -> 4-Hydroxy-L-threonine + Phosphate  (cytosol)

102. FAD reductase, EC 1.5.1.36, 1.5.1.37, 1.5.1.45
   FAD + H+ + NADH -> FADH2 + NAD+  (cytosol)

103. FAD reductase, EC 1.5.1.30, 1.5.1.45
   FAD + H+ + NADPH -> NADP+ + FADH2  (cytosol)

104. Flavin reductase, EC 1.5.1.30, 1.5.1.41
   H+ + NADPH + Riboflavin C17H20N4O6 -> NADP+ + Reduced riboflavin  (cytosol)

105. Flavin reductase (NAD), EC 1.5.1.36, 1.5.1.41
   H+ + NADH + Riboflavin C17H20N4O6 -> Reduced riboflavin + NAD+  (cytosol)

106. GDP diphosphokinase, EC 2.7.6.5
   ATP C10H12N5O13P3 + GDP C10H12N5O11P2 -> Guanosine 3',5'-bis(diphosphate) + H+ + AMP C10H12N5O7P  (cytosol)

107. Guanosine-3',5'-bis(diphosphate) 3'-diphosphatase, EC 3.1.7.2
   H2O + Guanosine 3',5'-bis(diphosphate) -> Diphosphate + GDP C10H12N5O11P2  (cytosol)

108. Guanosine 3'-diphosphate 5'-triphosphate 3'-diphosphatase, EC 3.1.7.2
   Guanosine 3'-diphosphate 5'-triphosphate + H2O -> Diphosphate + GTP C10H12N5O14P3  (cytosol)

109. Gamma-glutamylcysteine synthetase, EC 6.3.2.2
   ATP C10H12N5O13P3 + cys-L + glu-L -> ADP C10H12N5O10P2 + H+ + Gamma-L-Glutamyl-L-cysteine + Phosphate  (cytosol)

110. Glutathione synthetase, EC 6.3.2.3
   ATP C10H12N5O13P3 + Gamma-L-Glutamyl-L-cysteine + Glycine -> Reduced glutathione + ADP C10H12N5O10P2 + H+ + Phosphate  (cytosol)

111. Formaldehyde glutathione ligase (spontaneous), EC 4.4.1.22
   Formaldehyde + Reduced glutathione <-> Hydroxymethylglutathione  (cytosol)

112. Formaldehyde dehydrogenase, EC 1.1.1, 1.1.1.284
   Hydroxymethylglutathione + NAD+ <-> H+ + S-Formylglutathione + NADH  (cytosol)

113. Glutathione oxidoreductase, EC 1.8.1.7
   Oxidized glutathione + H+ + NADPH <-> 2 Reduced glutathione + NADP+  (cytosol)

114. Glutamyl-tRNA reductase, EC 1.2.1.70
   L-Glutamyl-tRNA(Glu) + H+ + NADPH -> L-Glutamate 1-semialdehyde + NADP+ + TRNA (Glu)  (cytosol)

115. Glutamate-1-semialdehyde aminotransferase, EC 5.4.3.8
   L-Glutamate 1-semialdehyde <-> 5-Amino-4-oxopentanoate  (cytosol)

116. Porphobilinogen synthase, EC 4.2.1.24
   2 5-Amino-4-oxopentanoate -> H+ + 2 H2O + Porphobilinogen  (cytosol)

117. Hydroxymethylbilane synthase, EC 2.5.1.61, 4.3.1.8
   H2O + 4 Porphobilinogen -> Hydroxymethylbilane + 4 Ammonium  (cytosol)

118. Uroporphyrinogen-III synthase, EC 4.2.1.75
   Hydroxymethylbilane -> Uroporphyrinogen III + H2O  (cytosol)

119. Uroporphyrinogen decarboxylase (uroporphyrinogen III), EC 4.1.1.37
   4 H+ + Uroporphyrinogen III -> Coproporphyrinogen III + 4 CO2  (cytosol)

120. Coproporphyrinogen oxidase (O2 required), EC 1.3.3.3
   Coproporphyrinogen III + 2 H+ + O2 -> 2 CO2 + 2 H2O + Protoporphyrinogen IX  (cytosol)

121. Protoporphyrinogen oxidase (aerobic), EC 1.3.3.4
   1.5 O2 + Protoporphyrinogen IX -> 3 H2O + Protoporphyrin  (cytosol)

122. Protoporphyrinogen oxidase (anaerobic), EC 1.3.3.4
   3 Fumarate + Protoporphyrinogen IX -> 3 Succinate + Protoporphyrin  (cytosol)

123. Glutathione hydralase (periplasmic), EC 3.4.19, 3.4.19.13
   Reduced glutathione + H2O -> glu-L + Cys Gly C5H10N2O3S  (periplasm)

124. GTP cyclohydrolase I, EC 3.5.4.16
   GTP C10H12N5O14P3 + H2O -> 2-Amino-4-hydroxy-6-(erythro-1,2,3-trihydroxypropyl)dihydropteridine triphosphate + H+ + Formate  (cytosol)

125. Dihydroneopterin triphosphate 2'-epimerase, EC 5.1.99.
   2-Amino-4-hydroxy-6-(erythro-1,2,3-trihydroxypropyl)dihydropteridine triphosphate <-> Dihydromonapterin-triphosphate  (cytosol)

126. GTP cyclohydrolase II (25drapp), EC 3.5.4.25
   GTP C10H12N5O14P3 + 3 H2O -> 2,5-Diamino-6-(ribosylamino)-4-(3H)-pyrimidinone 5'-phosphate + 2 H+ + Diphosphate + Formate  (cytosol)

127. Diaminohydroxyphosphoribosylaminopryrimidine deaminase (25drapp), EC 3.5.4.26
   2,5-Diamino-6-(ribosylamino)-4-(3H)-pyrimidinone 5'-phosphate + H+ + H2O -> 5-Amino-6-(5'-phosphoribosylamino)uracil + Ammonium  (cytosol)

128. 5-amino-6-(5-phosphoribosylamino)uracil reductase, EC 1.1.1.193
   5-Amino-6-(5'-phosphoribosylamino)uracil + H+ + NADPH -> NADP+ + 5-Amino-6-(5'-phosphoribitylamino)uracil  (cytosol)

129. Pyrimidine phosphatase, EC 3.1.3.-, 3.1.3.104
   5-Amino-6-(5'-phosphoribitylamino)uracil + H2O -> 4-(1-D-Ribitylamino)-5-aminouracil + Phosphate  (cytosol)

130. Guanosine-5'-triphosphate,3'-diphosphate diphosphatase, EC 3.6.1.11, 3.6.1.40
   Guanosine 3'-diphosphate 5'-triphosphate + H2O -> Guanosine 3',5'-bis(diphosphate) + H+ + Phosphate  (cytosol)

131. Hydroxyethylthiazole kinase, EC 2.7.1.50
   4-Methyl-5-(2-hydroxyethyl)-thiazole + ATP C10H12N5O13P3 -> ADP C10H12N5O10P2 + H+ + 4-Methyl-5-(2-phosphoethyl)-thiazole  (cytosol)

132. ISC [4Fe-4S] Transfer
   4 H+ + iscu-4fe4s -> IscU scaffold protein + [4Fe-4S] iron-sulfur cluster  (cytosol)

133. Isochorismate synthase, EC 5.4.4.2
   Chorismate <-> Isochorismate  (cytosol)

134. Isochorismatase, EC 3.3.2.1
   H2O + Isochorismate -> Pyruvate + 2,3-Dihydro-2,3-dihydroxybenzoate  (cytosol)

135. Lipoate-ATP adenylate transferase, EC 2.7.7.63, 6.3.1.20
   ATP C10H12N5O13P3 + Lipoate -> Diphosphate + Lipoyl-AMP  (cytosol)

136. Lipoyl-adenylate protein ligase
   Lipoyl-AMP -> AMP C10H12N5O7P + Lipoate (protein bound)  (cytosol)

137. Lipoyl(octanoyl) transferase
   H+ + Octanoyl-ACP (n-C8:0ACP) -> Octanoate (protein bound) + ACP  (cytosol)

138. Malonyl-CoA methyltransferase
   S-Adenosyl-L-methionine + Malonyl CoA C24H33N7O19P3S -> Malonyl-CoA methyl ester + S-Adenosyl-L-homocysteine  (cytosol)

139. 3-Oxo-glutaryl-[ACP] methyl ester synthase
   H+ + Malonyl-[acyl-carrier protein] + Malonyl-CoA methyl ester -> CO2 + 3-Oxo-glutaryl-[acyl-carrier protein] methyl ester + CoA  (cytosol)

140. 2-C-methyl-D-erythritol 2,4-cyclodiphosphate synthase, EC 4.6.1.12
   2-phospho-4-(cytidine 5'-diphospho)-2-C-methyl-D-erythritol -> CMP C9H12N3O8P + 2-C-methyl-D-erythritol 2,4-cyclodiphosphate  (cytosol)

141. 2C-methyl-D-erythritol 2,4 cyclodiphosphate dehydratase
   2-C-methyl-D-erythritol 2,4-cyclodiphosphate + 2 Flavodoxin reduced + H+ -> 2 Flavodoxin semi oxidized + H2O + 1-hydroxy-2-methyl-2-(E)-butenyl 4-diphosphate  (cytosol)

142. 1-hydroxy-2-methyl-2-(E)-butenyl 4-diphosphate reductase (dmpp), EC 1.17.1.2
   H+ + 1-hydroxy-2-methyl-2-(E)-butenyl 4-diphosphate + NADH -> Dimethylallyl diphosphate + H2O + NAD+  (cytosol)

143. Dimethylallyltranstransferase, EC 2.5.1.1
   Dimethylallyl diphosphate + Isopentenyl diphosphate -> Diphosphate + Geranyl diphosphate  (cytosol)

144. Isopentenyl-diphosphate D-isomerase, EC 5.3.3.2
   Isopentenyl diphosphate <-> Dimethylallyl diphosphate  (cytosol)

145. 1-hydroxy-2-methyl-2-(E)-butenyl 4-diphosphate reductase (ipdp), EC 1.17.1.2
   H+ + 1-hydroxy-2-methyl-2-(E)-butenyl 4-diphosphate + NADH -> H2O + Isopentenyl diphosphate + NAD+  (cytosol)

146. Undecaprenyl diphosphate synthase, EC 2.5.1, 2.5.1.31, 2.5.1.
   Farnesyl diphosphate + 8 Isopentenyl diphosphate -> Undecaprenyl diphosphate + 8 Diphosphate  (cytosol)

147. 3-methyl-2-oxobutanoate hydroxymethyltransferase, EC 2.1.2.11
   3-Methyl-2-oxobutanoate + H2O + 5,10-Methylenetetrahydrofolate -> 5,6,7,8-Tetrahydrofolate + 2-Dehydropantoate  (cytosol)

148. 2-dehydropantoate 2-reductase, EC 1.1.1.169
   2-Dehydropantoate + H+ + NADPH -> NADP+ + (R)-Pantoate  (cytosol)

149. NAD diphosphatase, EC 3.6.1.22, 3.6.1.9
   H2O + NAD+ -> NMN C11H14N2O8P + 2 H+ + AMP C10H12N5O7P  (cytosol)

150. Nicotinamide-nucleotide adenylyltransferase, EC 2.7.7.1, 2.7.7.18
   ATP C10H12N5O13P3 + H+ + NMN C11H14N2O8P -> Diphosphate + NAD+  (cytosol)

151. Nicotinamide-nucleotide amidase, EC 3.5.1.42
   H2O + NMN C11H14N2O8P -> Ammonium + Nicotinate D-ribonucleotide  (cytosol)

152. NMN nucleosidase, EC 3.2.2.14
   H2O + NMN C11H14N2O8P -> H+ + Alpha-D-Ribose 5-phosphate + Nicotinamide  (cytosol)

153. Nicotinamidase, EC 3.5.1.19
   H2O + Nicotinamide -> Nicotinate + Ammonium  (cytosol)

154. NAD kinase, EC 2.7.1.23
   ATP C10H12N5O13P3 + NAD+ -> ADP C10H12N5O10P2 + NADP+ + H+  (cytosol)

155. NAD synthase (nh3), EC 6.3.1.5, 6.3.5.1
   ATP C10H12N5O13P3 + Deamino-NAD+ + Ammonium -> H+ + Diphosphate + NAD+ + AMP C10H12N5O7P  (cytosol)

156. Octanoate non-lipoylated apo domain ligase
   ATP C10H12N5O13P3 + H+ + Octanoate (n-C8:0) -> Octanoate (protein bound) + Diphosphate + AMP C10H12N5O7P  (cytosol)

157. 3-Oxo-glutaryl-[ACP] methyl ester dehydratase, EC 4.2.1.59
   3-Hydroxyglutaryl-[acyl-carrier protein] methyl ester -> H2O + Enoylglutaryl-[acyl-carrier protein] methyl ester  (cytosol)

158. Enoylglutaryl-[ACP] methyl ester reductase, EC 1.3.1.10
   Enoylglutaryl-[acyl-carrier protein] methyl ester + H+ + NADPH -> NADP+ + Glutaryl-[acyl-carrier protein] methyl ester  (cytosol)

159. 3-Oxo-pimeloyl-[ACP] methyl ester synthase
   Glutaryl-[acyl-carrier protein] methyl ester + H+ + Malonyl-[acyl-carrier protein] -> CO2 + ACP + 3-Oxo-pimeloyl-[acyl-carrier protein] methyl ester  (cytosol)

160. 3-Oxo-pimeloyl-[ACP] methyl ester reductase
   H+ + NADPH + 3-Oxo-pimeloyl-[acyl-carrier protein] methyl ester -> NADP+ + 3-Hydroxypimeloyl-[acyl-carrier protein] methyl ester  (cytosol)

161. 3-Oxo-pimeloyl-[ACP] methyl ester dehydratase, EC 4.2.1.59
   3-Hydroxypimeloyl-[acyl-carrier protein] methyl ester -> Enoylpimeloyl-[acyl-carrier protein] methyl ester + H2O  (cytosol)

162. Enoylpimeloyl-[ACP] methyl ester reductase, EC 1.3.1.10
   Enoylpimeloyl-[acyl-carrier protein] methyl ester + H+ + NADPH -> Pimeloyl-[acyl-carrier protein] methyl ester + NADP+  (cytosol)

163. Pimeloyl-[ACP] methyl ester esterase, EC 3.1.1.85
   H2O + Pimeloyl-[acyl-carrier protein] methyl ester -> Pimeloyl-[acyl-carrier protein] + Methanol  (cytosol)

164. 2-octaprenyl-6-methoxyphenol hydroxylase (anaerobic)
   2-Octaprenyl-6-methoxyphenol + 2 ATP C10H12N5O13P3 + 3 H2O + NAD+ -> 2 ADP C10H12N5O10P2 + 3 H+ + 2-Octaprenyl-6-methoxy-1,4-benzoquinol + 2 Phosphate + NADH  (cytosol)

165. 2-Octaprenyl-6-methoxy-benzoquinol methylase, EC 2.1.1.201
   2-Octaprenyl-6-methoxy-1,4-benzoquinol + S-Adenosyl-L-methionine -> H+ + 2-Octaprenyl-3-methyl-6-methoxy- 1,4-benzoquinol + S-Adenosyl-L-homocysteine  (cytosol)

166. 2-Octaprenyl-3-methyl-6-methoxy-1,4-benzoquinol hydroxylase
   2-Octaprenyl-3-methyl-6-methoxy- 1,4-benzoquinol + 0.5 O2 -> 2-Octaprenyl-3-methyl-5-hydroxy-6-methoxy-1,4-benzoquinol  (cytosol)

167. 3-Dimethylubiquinonol 3-methyltransferase, EC 2.1.1.64
   2-Octaprenyl-3-methyl-5-hydroxy-6-methoxy-1,4-benzoquinol + S-Adenosyl-L-methionine -> H+ + Ubiquinol-8 + S-Adenosyl-L-homocysteine  (cytosol)

168. 2-Octaprenyl-3-methyl-6-methoxy-1,4-benzoquinol hydroxylase (anaerobic)
   2-Octaprenyl-3-methyl-6-methoxy- 1,4-benzoquinol + 2 ATP C10H12N5O13P3 + 3 H2O + NAD+ -> 2 ADP C10H12N5O10P2 + 3 H+ + 2-Octaprenyl-3-methyl-5-hydroxy-6-methoxy-1,4-benzoquinol + 2 Phosphate + NADH  (cytosol)

169. Octaprenyl-hydroxybenzoate decarboxylase, EC 4.1.1.98
   3-Octaprenyl-4-hydroxybenzoate + H+ -> CO2 + 2-Octaprenylphenol  (cytosol)

170. 2-Octaprenylphenol hydroxylase (anaerobic)
   2-Octaprenylphenol + 2 ATP C10H12N5O13P3 + 3 H2O + NAD+ -> 2 ADP C10H12N5O10P2 + 3 H+ + 2 Phosphate + 2-Octaprenyl-6-hydroxyphenol + NADH  (cytosol)

171. Riboflavin kinase, EC 2.7.1.26
   ATP C10H12N5O13P3 + Riboflavin C17H20N4O6 -> ADP C10H12N5O10P2 + H+ + FMN C17H19N4O9P  (cytosol)

172. FMN adenylyltransferase, EC 2.7.7.2
   ATP C10H12N5O13P3 + FMN C17H19N4O9P + H+ -> Diphosphate + FAD  (cytosol)

173. FMN reductase, EC 1.5.1.-, 1.5.1.36, 1.5.1.39
   FMN C17H19N4O9P + H+ + NADH -> Reduced FMN + NAD+  (cytosol)

174. FMN reductase, EC 1.5.1.-, 1.5.1.38, 1.5.1.39
   FMN C17H19N4O9P + H+ + NADPH -> NADP+ + Reduced FMN  (cytosol)

175. Thiamine kinase, EC 2.7.1.89
   ATP C10H12N5O13P3 + Thiamin -> ADP C10H12N5O10P2 + H+ + Thiamin monophosphate  (cytosol)

176. Thiamine-phosphate kinase, EC 2.7.4.16
   ATP C10H12N5O13P3 + Thiamin monophosphate -> ADP C10H12N5O10P2 + Thiamine diphosphate  (cytosol)

177. Thiamin pyrophosphatase, EC 3.6.1, 3.6.1.-, 3.6.1.15
   H2O + Thiamine diphosphate -> H+ + Thiamin monophosphate + Phosphate  (cytosol)

178. ThDP adenylyl transferase, EC 2.7.7
   ADP C10H12N5O10P2 + H+ + Thiamine diphosphate -> Adenosine thiamine triphosphate + Phosphate  (cytosol)

Subsystem: Cofactor and Prosthetic Group Biosynthesis